One subsystem of Gut microbiome atlas model msp_1351, a genome-scale metabolic model of Clostridium celatum (metagenomic species pangenome msp_1351): 12 reactions.
The model file names no subsystems; reactions are grouped by the subsystem or pathway that their identifiers have in BiGG, VMH, KEGG or MetaCyc, so a group may be only a fragment of its pathway.

- L-Serine -> NH3 + Pyruvate in the cytosol. L-serine ammonia-lyase (EC 4.2.1.13, 4.3.1.15, 4.3.1.17, 4.3.1.19), no gene assigned.
- Pyruvate + L-Serine <-> L-Alanine + Hydroxypyruvate in the cytosol. L-Serine:pyruvate aminotransferase (EC 2.6.1.51), no gene assigned.
- Glyoxalate + L-Serine <-> Glycine + Hydroxypyruvate in the cytosol. L-Serine:glyoxylate aminotransferase (EC 2.6.1.45), no gene assigned.
- 2-Oxoglutarate + Glycine <-> L-Glutamate + Glyoxalate in the cytosol. Glycine:2-oxoglutarate aminotransferase (EC 2.6.1.4), no gene assigned.
- L-Glutamate + L-Aspartate4-semialdehyde <-> 2-Oxoglutarate + L-2,4-Diaminobutyrate in the cytosol. L-2,4-diaminobutyrate:2-oxoglutarate 4-aminotransferase (EC 2.6.1.76), no gene assigned.
- H+ + L-2,4-Diaminobutyrate -> CO2 + 1,3-Propanediamine in the cytosol. L-2,4-diaminobutanoate carboxy-lyase (EC 4.1.1.86), no gene assigned.
- ATP + L-Aspartate + H+ <-> ADP + 4-Phospho-L-aspartate in the cytosol. ATP:L-aspartate 4-phosphotransferase (EC 2.7.2.4), no gene assigned.
- NADP + Phosphate + L-Aspartate4-semialdehyde <-> NADPH + 4-Phospho-L-aspartate in the cytosol. L-Aspartate-4-semialdehyde:NADP+ oxidoreductase (phosphorylating) (EC 1.2.1.11), no gene assigned.
- H2O + O2 + Sarcosine -> H2O2 + Glycine + Formaldehyde in the cytosol. Sarcosine:oxygen oxidoreductase (demethylating) (EC 1.5.3.1), no gene assigned.
- ATP + L-Homoserine -> ADP + O-Phospho-L-homoserine in the cytosol. ATP:L-homoserine O-phosphotransferase (EC 2.7.1.39), no gene assigned.
- H2O + O-Phospho-L-homoserine -> Phosphate + H+ + L-Threonine in the cytosol. O-Phospho-L-homoserine phospho-lyase (adding water) (EC 4.2.3.1, 4.2.99.2), no gene assigned.
- L-Serine + Indoleglycerol phosphate -> H2O + L-Tryptophan + Glyceraldehyde3-phosphate in the cytosol. L-Serine hydro-lyase (adding indoleglycerol-phosphate) (EC 4.2.1.20), no gene assigned.

Subsystem: Glycine, serine and threonine metabolism